A KEGG organism pathway
Organism: Acetobacter aceti (Prokaryotes > Bacteria > Alphaproteobacteria > Acetobacter) (part 4 of 6)
Projected from a reference pathway through KEGG orthologs, so not all of it need apply to this organism.

Reaction sequence 60 (genes listed for only part of it)
5. 2-[(2R,5Z)-2-Carboxy-4-methylthiazol-5(2H)-ylidene]ethyl phosphate <=> 2-(2-Carboxy-4-methylthiazol-5-yl)ethyl phosphate. Reaction R09977. No gene is listed for this step.
6. New starting compound: Aminoimidazole ribotide <=> 4-Amino-2-methyl-5-(phosphooxymethyl)pyrimidine. Aminoimidazole ribotide + S-Adenosyl-L-methionine <=> 4-Amino-2-methyl-5-(phosphooxymethyl)pyrimidine + 5'-Deoxyadenosine + L-Methionine + Formate + CO (R03472, EC 4.1.99.17). Catalysed by phosphomethylpyrimidine synthase: A0U92_16080.
7. 4-Amino-2-methyl-5-(phosphooxymethyl)pyrimidine <=> 4-Amino-5-hydroxymethyl-2-methylpyrimidine diphosphate. ATP + 4-Amino-2-methyl-5-(phosphooxymethyl)pyrimidine <=> ADP + 4-Amino-5-hydroxymethyl-2-methylpyrimidine diphosphate (R04509, EC 2.7.4.7). Catalysed by hydroxymethylpyrimidine/phosphomethylpyrimidine kinase: A0U92_01255.
8. 4-Amino-5-hydroxymethyl-2-methylpyrimidine diphosphate + 2-(2-Carboxy-4-methylthiazol-5-yl)ethyl phosphate <=> Thiamin monophosphate. 4-Amino-5-hydroxymethyl-2-methylpyrimidine diphosphate + 2-(2-Carboxy-4-methylthiazol-5-yl)ethyl phosphate <=> Thiamin monophosphate + Diphosphate + CO2 (R10712, EC 2.5.1.3). Catalysed by thiamine-phosphate pyrophosphorylase: A0U92_08630, A0U92_09410.
9. Thiamin monophosphate <=> Thiamin diphosphate. ATP + Thiamin monophosphate <=> ADP + Thiamin diphosphate (R00617, EC 2.7.4.16). Catalysed by thiamine-monophosphate kinase: A0U92_05075.

Reaction sequence 61 (genes listed for only part of it)
1. Acetyl-CoA + Oxaloacetate <=> Citrate. Reaction R00351 (gltA, A0U92_06770), as in step 1 of reaction sequence 10.
2. Citrate <=> cis-Aconitate. Reaction R01325 (A0U92_09880, A0U92_06420), as in step 2 of reaction sequence 10.
3. cis-Aconitate <=> Isocitrate. Reaction R01900 (A0U92_09880, A0U92_06420), as in step 2 of reaction sequence 10.
4. Isocitrate <=> Glyoxylate. Isocitrate <=> Succinate + Glyoxylate (R00479, EC 4.1.3.1). Catalysed by isocitrate/methylisocitrate lyase: A0U92_08370.
5. Acetyl-CoA + Glyoxylate <=> (S)-Malate. (S)-Malate + CoA <=> Acetyl-CoA + H2O + Glyoxylate (R00472, EC 2.3.3.9). Catalysed by malate synthase: A0U92_08375.
6. (S)-Malate <=> Oxaloacetate. Reaction R00342. No gene is listed for this step.

Reaction sequence 62 (genes listed for only part of it)
1. Chorismate <=> 4-Hydroxybenzoate. Reaction R01302. No gene is listed for this step.
2. 4-Hydroxybenzoate + all-trans-Polyprenyl diphosphate <=> 4-Hydroxy-3-polyprenylbenzoate. all-trans-Polyprenyl diphosphate + 4-Hydroxybenzoate <=> 4-Hydroxy-3-polyprenylbenzoate + Diphosphate (R05000, EC 2.5.1.39). Catalysed by 4-hydroxybenzoate polyprenyltransferase: A0U92_13200.
3. 4-Hydroxy-3-polyprenylbenzoate <=> 2-Polyprenylphenol. Reaction R04985. No gene is listed for this step.
4. 2-Polyprenylphenol <=> 2-Polyprenyl-6-hydroxyphenol. Reaction R08768. No gene is listed for this step.
5. 2-Polyprenyl-6-hydroxyphenol <=> 2-Polyprenyl-6-methoxyphenol. 2-Polyprenyl-6-hydroxyphenol + S-Adenosyl-L-methionine <=> 2-Polyprenyl-6-methoxyphenol + S-Adenosyl-L-homocysteine (R08769, EC 2.1.1.222). Catalysed by 2-polyprenyl-6-hydroxyphenyl methylase / 3-demethylubiquinone-9 3-methyltransferase: A0U92_05275.
6. 2-Polyprenyl-6-methoxyphenol <=> 2-Methoxy-6-all-trans-polyprenyl-1,4-benzoquinol. 2-Polyprenyl-6-methoxyphenol + Oxygen <=> 2-Methoxy-6-all-trans-polyprenyl-1,4-benzoquinol + H2O (R12658, EC 1.14.13.-). Catalysed by 2-octaprenyl-6-methoxyphenol hydroxylase: A0U92_01670.
7. 2-Methoxy-6-all-trans-polyprenyl-1,4-benzoquinol <=> 5-Methoxy-2-methyl-3-(all-trans-polyprenyl)benzene-1,4-diol. S-Adenosyl-L-methionine + 2-Methoxy-6-all-trans-polyprenyl-1,4-benzoquinol <=> S-Adenosyl-L-homocysteine + 5-Methoxy-2-methyl-3-(all-trans-polyprenyl)benzene-1,4-diol (R09737, EC 2.1.1.201). Catalysed by demethylmenaquinone methyltransferase / 2-methoxy-6-polyprenyl-1,4-benzoquinol methylase: ubiE (A0U92_09655).
8. 5-Methoxy-2-methyl-3-(all-trans-polyprenyl)benzene-1,4-diol <=> 3-Demethylubiquinol. Reaction R12067. No gene is listed for this step.
9. 3-Demethylubiquinol <=> Ubiquinol. S-Adenosyl-L-methionine + 3-Demethylubiquinol <=> S-Adenosyl-L-homocysteine + Ubiquinol (R12657, EC 2.1.1.64). Catalysed by 2-polyprenyl-6-hydroxyphenyl methylase / 3-demethylubiquinone-9 3-methyltransferase: A0U92_05275.

Reaction sequence 63 (genes listed for only part of it)
1. D-Erythrose 4-phosphate <=> 4-Phospho-D-erythronate. Reaction R01825. No gene is listed for this step.
2. 4-Phospho-D-erythronate <=> 2-Oxo-3-hydroxy-4-phosphobutanoate. Reaction R04210. No gene is listed for this step.
3. 2-Oxo-3-hydroxy-4-phosphobutanoate <=> O-Phospho-4-hydroxy-L-threonine. O-Phospho-4-hydroxy-L-threonine + 2-Oxoglutarate <=> 2-Oxo-3-hydroxy-4-phosphobutanoate + L-Glutamate (R05085, EC 2.6.1.52). Catalysed by phosphoserine aminotransferase: A0U92_08050.
4. O-Phospho-4-hydroxy-L-threonine <=> 2-Amino-3-oxo-4-phosphonooxybutyrate. O-Phospho-4-hydroxy-L-threonine + NAD+ <=> 2-Amino-3-oxo-4-phosphonooxybutyrate + NADH + H+ (R05681, EC 1.1.1.262). Catalysed by 4-hydroxythreonine-4-phosphate dehydrogenase: A0U92_05160.
5. 2-Amino-3-oxo-4-phosphonooxybutyrate <=> 3-Amino-2-oxopropyl phosphate. 2-Amino-3-oxo-4-phosphonooxybutyrate <=> 3-Amino-2-oxopropyl phosphate + CO2 (R07406, EC 1.1.1.262). Catalysed by 4-hydroxythreonine-4-phosphate dehydrogenase: A0U92_05160.
6. 3-Amino-2-oxopropyl phosphate <=> Pyridoxine phosphate. 3-Amino-2-oxopropyl phosphate + 1-Deoxy-D-xylulose 5-phosphate <=> Pyridoxine phosphate + Orthophosphate + 2 H2O (R05838, EC 2.6.99.2). Catalysed by pyridoxine 5-phosphate synthase: A0U92_05165.
7. Pyridoxine phosphate <=> Pyridoxal phosphate. Pyridoxine phosphate + Oxygen <=> Hydrogen peroxide + Pyridoxal phosphate (R00278, EC 1.4.3.5). Catalysed by pyridoxamine 5'-phosphate oxidase: A0U92_05475.

Reaction sequence 64 (genes listed for only part of it)
1. Sedoheptulose 7-phosphate <=> D-glycero-beta-D-manno-Heptose 7-phosphate (R05645, EC 5.3.1.28). Catalysed by D-sedoheptulose 7-phosphate isomerase: A0U92_13305.
2. D-glycero-beta-D-manno-Heptose 7-phosphate <=> D-glycero-beta-D-manno-Heptose 1,7-bisphosphate. ATP + D-glycero-beta-D-manno-Heptose 7-phosphate <=> ADP + D-glycero-beta-D-manno-Heptose 1,7-bisphosphate (R05646, EC 2.7.1.167). Catalysed by D-beta-D-heptose 7-phosphate kinase / D-beta-D-heptose 1-phosphate adenosyltransferase: A0U92_01055.
3. D-glycero-beta-D-manno-Heptose 1,7-bisphosphate <=> D-glycero-beta-D-manno-Heptose 1-phosphate. Reaction R05647. No gene is listed for this step.
4. D-glycero-beta-D-manno-Heptose 1-phosphate <=> ADP-D-glycero-beta-D-manno-heptose. ATP + D-glycero-beta-D-manno-Heptose 1-phosphate <=> Diphosphate + ADP-D-glycero-beta-D-manno-heptose (R05644, EC 2.7.7.70). Catalysed by D-beta-D-heptose 7-phosphate kinase / D-beta-D-heptose 1-phosphate adenosyltransferase: A0U92_01055.
5. ADP-D-glycero-beta-D-manno-heptose <=> ADP-L-glycero-beta-D-manno-heptose (R05176, EC 5.1.3.20). Catalysed by ADP-L-glycero-D-manno-heptose 6-epimerase: A0U92_12320.

Reaction sequence 65 (genes listed for only part of it)
1. L-Valine <=> 3-Methyl-2-oxobutanoic acid. Reaction R01214 (A0U92_08540), as in step 5 of reaction sequence 3.
2. 3-Methyl-2-oxobutanoic acid <=> 2-Dehydropantoate. 5,10-Methylenetetrahydrofolate + 3-Methyl-2-oxobutanoic acid + H2O <=> Tetrahydrofolate + 2-Dehydropantoate (R01226, EC 2.1.2.11). Catalysed by 3-methyl-2-oxobutanoate hydroxymethyltransferase: A0U92_04855.
3. 2-Dehydropantoate <=> (R)-Pantoate. (R)-Pantoate + NADP+ <=> 2-Dehydropantoate + NADPH + H+ (R02472, EC 1.1.1.169). Catalysed by 2-dehydropantoate 2-reductase: A0U92_15765.
4. New starting compound: L-Aspartate <=> beta-Alanine. Reaction R00489. No gene is listed for this step.
5. (R)-Pantoate + beta-Alanine <=> Pantothenate. ATP + (R)-Pantoate + beta-Alanine <=> AMP + Diphosphate + Pantothenate (R02473, EC 6.3.2.1). Catalysed by pantoate--beta-alanine ligase: A0U92_04850.

Reaction sequence 66 (genes listed for only part of it)
1. Xanthine <=> Urate. Reaction R02103 or R02107. No gene is listed for this step.
2. Urate <=> 5-Hydroxyisourate. Urate + NADH + H+ + Oxygen <=> 5-Hydroxyisourate + NAD+ + H2O (R09514, EC 1.14.13.113). Catalysed by FAD-dependent urate hydroxylase: A0U92_10785.
3. 5-Hydroxyisourate <=> 5-Hydroxy-2-oxo-4-ureido-2,5-dihydro-1H-imidazole-5-carboxylate. 5-Hydroxyisourate + H2O <=> 5-Hydroxy-2-oxo-4-ureido-2,5-dihydro-1H-imidazole-5-carboxylate (R06601, EC 3.5.2.17). Catalysed by 5-hydroxyisourate hydrolase: A0U92_10815.
4. 5-Hydroxy-2-oxo-4-ureido-2,5-dihydro-1H-imidazole-5-carboxylate <=> (S)-Allantoin. 5-Hydroxy-2-oxo-4-ureido-2,5-dihydro-1H-imidazole-5-carboxylate <=> (S)-Allantoin + CO2 (R06604, EC 4.1.1.97). Catalysed by 2-oxo-4-hydroxy-4-carboxy-5-ureidoimidazoline decarboxylase: A0U92_10810.
5. (S)-Allantoin <=> Allantoate. (S)-Allantoin + H2O <=> Allantoate (R02425, EC 3.5.2.5). Catalysed by allantoinase: A0U92_10805.
6. Allantoate <=> Urea. Reaction R02422. No gene is listed for this step.

Reaction sequence 67
1. Chorismate <=> Prephenate (R01715, EC 5.4.99.5). Catalysed by chorismate mutase: A0U92_09000.
2. Prephenate <=> Phenylpyruvate. Prephenate <=> Phenylpyruvate + H2O + CO2 (R01373, EC 4.2.1.51). Catalysed by prephenate dehydratase: A0U92_06865.
3. Phenylpyruvate <=> L-Phenylalanine. L-Phenylalanine + 2-Oxoglutarate <=> Phenylpyruvate + L-Glutamate (R00694, EC 2.6.1.1, 2.6.1.9). Catalysed by aspartate aminotransferase: A0U92_09745, A0U92_09750; histidinol-phosphate aminotransferase: A0U92_01660.

Reaction sequence 68 (genes listed for only part of it)
1. L-Glutamate <=> 4-Aminobutanoate. Reaction R00261. No gene is listed for this step.
2. 4-Aminobutanoate <=> Succinate semialdehyde. 4-Aminobutanoate + 2-Oxoglutarate <=> Succinate semialdehyde + L-Glutamate (R01648, EC 2.6.1.19). Catalysed by 4-aminobutyrate aminotransferase / (S)-3-amino-2-methylpropionate transaminase / 5-aminovalerate transaminase: A0U92_01500.
3. Succinate semialdehyde <=> Succinate. Succinate semialdehyde + NAD+ + H2O <=> Succinate + NADH + H+ (R00713, EC 1.2.1.16). Catalysed by succinate-semialdehyde dehydrogenase / glutarate-semialdehyde dehydrogenase: A0U92_00640, gabD (A0U92_01690), A0U92_05835. Alternatively: Succinate semialdehyde + NADP+ + H2O <=> Succinate + NADPH + H+ (R00714, EC 1.2.1.16, 1.2.1.79). Catalysed by succinate-semialdehyde dehydrogenase / glutarate-semialdehyde dehydrogenase: A0U92_00640, gabD, A0U92_05835.

Reaction sequence 69 (genes listed for only part of it)
1. L-Methionine <=> S-Adenosyl-L-methionine. Reaction R00177 (A0U92_04145), as in step 1 of reaction sequence 52.
2. S-Adenosyl-L-methionine <=> S-Adenosyl-L-homocysteine. S-Adenosyl-L-methionine + DNA cytosine <=> S-Adenosyl-L-homocysteine + 5-Methylcytosine in DNA (R04858, EC 2.1.1.37). Catalysed by DNA (cytosine-5)-methyltransferase 1: A0U92_12550, A0U92_12580.
3. S-Adenosyl-L-homocysteine <=> L-Homocysteine. S-Adenosyl-L-homocysteine + H2O <=> Adenosine + L-Homocysteine (R00192, EC 3.13.2.1). Catalysed by adenosylhomocysteinase: A0U92_00110.
4. L-Serine + L-Homocysteine <=> L-Cystathionine. Reaction R01290. No gene is listed for this step.

Reaction sequence 70 (genes listed for only part of it)
1. D-Ribulose 5-phosphate <=> D-Arabinose 5-phosphate. D-Arabinose 5-phosphate <=> D-Ribulose 5-phosphate (R01530, EC 5.3.1.13). Catalysed by arabinose-5-phosphate isomerase: A0U92_03800.
2. D-Arabinose 5-phosphate <=> 3-Deoxy-D-manno-octulosonate 8-phosphate. 3-Deoxy-D-manno-octulosonate 8-phosphate + Orthophosphate <=> Phosphoenolpyruvate + D-Arabinose 5-phosphate + H2O (R03254, EC 2.5.1.55). Catalysed by 2-dehydro-3-deoxyphosphooctonate aldolase (KDO 8-P synthase): A0U92_04985.
3. 3-Deoxy-D-manno-octulosonate 8-phosphate <=> 3-Deoxy-D-manno-octulosonate. Reaction R03350. No gene is listed for this step.
4. 3-Deoxy-D-manno-octulosonate <=> CMP-3-deoxy-D-manno-octulosonate. CTP + 3-Deoxy-D-manno-octulosonate <=> Diphosphate + CMP-3-deoxy-D-manno-octulosonate (R03351, EC 2.7.7.38). Catalysed by 3-deoxy-manno-octulosonate cytidylyltransferase (CMP-KDO synthetase): A0U92_06860.

Reaction sequence 71 (genes listed for only part of it)
1. Tetrahydrofolate <=> 5,10-Methylenetetrahydrofolate. Reaction R00945 (glyA), as in step 4 of reaction sequence 14.
2. 5,10-Methylenetetrahydrofolate <=> 5,10-Methenyltetrahydrofolate. 5,10-Methylenetetrahydrofolate + NADP+ <=> 5,10-Methenyltetrahydrofolate + NADPH (R01220, EC 1.5.1.5). Catalysed by methylenetetrahydrofolate dehydrogenase (NADP+) / methenyltetrahydrofolate cyclohydrolase: A0U92_00075, A0U92_02425.
3. 5,10-Methenyltetrahydrofolate <=> 10-Formyltetrahydrofolate. 5,10-Methenyltetrahydrofolate + H2O <=> 10-Formyltetrahydrofolate + H+ (R01655, EC 3.5.4.9). Catalysed by methylenetetrahydrofolate dehydrogenase (NADP+) / methenyltetrahydrofolate cyclohydrolase: A0U92_00075, A0U92_02425.
4. 10-Formyltetrahydrofolate <=> Tetrahydrofolate. Reaction R00943. No gene is listed for this step.

Reaction sequence 72 (genes listed for only part of it)
1. Pyruvate <=> (R)-2-Methylmalate. Reaction R07399. No gene is listed for this step.
2. (R)-2-Methylmalate <=> 2-Methylmaleate. (R)-2-Methylmalate <=> 2-Methylmaleate + H2O (R03896, EC 4.2.1.35). Catalysed by 3-isopropylmalate/(R)-2-methylmalate dehydratase large subunit: A0U92_01840; 3-isopropylmalate/(R)-2-methylmalate dehydratase small subunit: A0U92_01835.
3. 2-Methylmaleate <=> D-erythro-3-Methylmalate. 2-Methylmaleate + H2O <=> D-erythro-3-Methylmalate (R03898, EC 4.2.1.35). Catalysed by 3-isopropylmalate/(R)-2-methylmalate dehydratase large subunit: A0U92_01840; 3-isopropylmalate/(R)-2-methylmalate dehydratase small subunit: A0U92_01835.
4. D-erythro-3-Methylmalate <=> 2-Oxobutanoate. 2-Oxobutanoate + CO2 + NADH + H+ <=> D-erythro-3-Methylmalate + NAD+ (R00994, EC 1.1.1.85). Catalysed by 3-isopropylmalate dehydrogenase: A0U92_01960.

Reaction sequence 73 (genes listed for only part of it)
1. 5-(2-Hydroxyethyl)-4-methylthiazole <=> 4-Methyl-5-(2-phosphooxyethyl)thiazole. Reaction R04448. No gene is listed for this step.
2. New starting compound: 4-Amino-5-hydroxymethyl-2-methylpyrimidine <=> 4-Amino-2-methyl-5-(phosphooxymethyl)pyrimidine. ATP + 4-Amino-5-hydroxymethyl-2-methylpyrimidine <=> ADP + 4-Amino-2-methyl-5-(phosphooxymethyl)pyrimidine (R03471, EC 2.7.1.49). Catalysed by hydroxymethylpyrimidine/phosphomethylpyrimidine kinase: A0U92_01255.
3. 4-Amino-2-methyl-5-(phosphooxymethyl)pyrimidine <=> 4-Amino-5-hydroxymethyl-2-methylpyrimidine diphosphate. Reaction R04509 (A0U92_01255), as in step 7 of reaction sequence 60.
4. 4-Amino-5-hydroxymethyl-2-methylpyrimidine diphosphate + 4-Methyl-5-(2-phosphooxyethyl)thiazole <=> Thiamin monophosphate. 4-Amino-5-hydroxymethyl-2-methylpyrimidine diphosphate + 4-Methyl-5-(2-phosphooxyethyl)thiazole <=> Diphosphate + Thiamin monophosphate (R03223, EC 2.5.1.3). Catalysed by thiamine-phosphate pyrophosphorylase: A0U92_08630, A0U92_09410.

Reaction sequence 74 (genes listed for only part of it)
1. Dimethylallyl diphosphate + Isopentenyl diphosphate <=> Geranyl diphosphate. Dimethylallyl diphosphate + Isopentenyl diphosphate <=> Diphosphate + Geranyl diphosphate (R01658, EC 2.5.1.1). Catalysed by farnesyl diphosphate synthase: A0U92_13015.
2. Geranyl diphosphate + Isopentenyl diphosphate <=> trans,trans-Farnesyl diphosphate. Geranyl diphosphate + Isopentenyl diphosphate <=> Diphosphate + trans,trans-Farnesyl diphosphate (R02003, EC 2.5.1.10). Catalysed by farnesyl diphosphate synthase: A0U92_13015.
3. trans,trans-Farnesyl diphosphate + Isopentenyl diphosphate <=> Geranylgeranyl diphosphate. Reaction R02061. No gene is listed for this step.

Reaction sequence 75 (genes listed for only part of it)
1. alpha-D-Glucose <=> alpha-D-Glucose 6-phosphate. ATP + alpha-D-Glucose <=> ADP + alpha-D-Glucose 6-phosphate (R01786, EC 2.7.1.2). Catalysed by glucokinase: A0U92_06500.
2. alpha-D-Glucose 6-phosphate <=> D-Glucose 1-phosphate. Reaction R00959. No gene is listed for this step.
3. D-Glucose 1-phosphate <=> UDP-glucose. UTP + D-Glucose 1-phosphate <=> Diphosphate + UDP-glucose (R00289, EC 2.7.7.9). Catalysed by UTP--glucose-1-phosphate uridylyltransferase: A0U92_07790.

Reaction sequence 76 (genes listed for only part of it)
1. GMP <=> Guanosine. Reaction R01227. No gene is listed for this step.
2. Guanosine <=> Guanine. Guanosine + Orthophosphate <=> Guanine + alpha-D-Ribose 1-phosphate (R02147, EC 2.4.2.1). Catalysed by purine-nucleoside/S-methyl-5'-thioadenosine phosphorylase / adenosine deaminase: A0U92_12305.
3. Guanine <=> Xanthine. Guanine + H2O <=> Xanthine + Ammonia (R01676, EC 3.5.4.3). Catalysed by guanine deaminase: A0U92_16705.
4. Xanthine <=> Urate. Reaction R02103 or R02107. No gene is listed for this step.

Further reactions
  3-Oxopropanoate <=> 3-Hydroxypropanoate. 3-Hydroxypropanoate + NADP+ <=> 3-Oxopropanoate + NADPH + H+ (R09289, EC 1.1.1.-). Catalysed by 3-hydroxypropanoate dehydrogenase: A0U92_16055; 3-hydroxy acid dehydrogenase / malonic semialdehyde reductase: A0U92_02250.
  Propenoyl-CoA <=> Propanoyl-CoA. Propanoyl-CoA + NADP+ <=> Propenoyl-CoA + NADPH + H+ (R00919, EC 1.3.1.-). Catalysed by acrylyl-CoA reductase (NADPH): A0U92_00205.
  2-Hydroxy-2,4-pentadienoate <=> 4-Hydroxy-2-oxopentanoate. 2-Hydroxy-2,4-pentadienoate + H2O <=> 4-Hydroxy-2-oxopentanoate (R02601, EC 4.2.1.80). Catalysed by 2-keto-4-pentenoate hydratase: A0U92_04715.
  Phosphoenolpyruvate <=> Oxaloacetate. Orthophosphate + Oxaloacetate <=> H2O + Phosphoenolpyruvate + CO2 (R00345, EC 4.1.1.31). Catalysed by phosphoenolpyruvate carboxylase: A0U92_02070.
  2-Oxoglutarate <=> L-Glutamate. L-Glutamate + NADP+ + H2O <=> 2-Oxoglutarate + Ammonia + NADPH + H+ (R00248, EC 1.4.1.13). Catalysed by glutamate synthase (NADPH) large chain: A0U92_03830; glutamate synthase (NADPH) small chain: A0U92_03825.
  Cobyrinate <=> Cob(II)yrinate a,c diamide. Cobyrinate + 2 L-Glutamine + 2 ATP + 2 H2O <=> Cob(II)yrinate a,c diamide + 2 L-Glutamate + 2 ADP + 2 Orthophosphate (R05815, EC 6.3.5.11). Catalysed by cobyrinic acid a,c-diamide synthase: A0U92_00710.
  Geranylgeranyl diphosphate <=> Prephytoene diphosphate. 2 Geranylgeranyl diphosphate <=> Diphosphate + Prephytoene diphosphate (R02065, EC 2.5.1.32). Catalysed by 15-cis-phytoene synthase: A0U92_12255.
  Prephytoene diphosphate <=> 15-cis-Phytoene. Prephytoene diphosphate <=> Diphosphate + 15-cis-Phytoene (R04218, EC 2.5.1.32). Catalysed by 15-cis-phytoene synthase: A0U92_12255.
  5-Aminopentanamide <=> 5-Aminopentanoate. 5-Aminopentanamide + H2O <=> 5-Aminopentanoate + Ammonia (R02273, EC 3.5.1.30). Catalysed by 5-aminopentanamidase: A0U92_05425.
  5-Aminopentanoate <=> 5-Oxopentanoate. 5-Aminopentanoate + 2-Oxoglutarate <=> 5-Oxopentanoate + L-Glutamate (R02274, EC 2.6.1.48). Catalysed by 4-aminobutyrate aminotransferase / (S)-3-amino-2-methylpropionate transaminase / 5-aminovalerate transaminase: A0U92_01500.
  5-Oxopentanoate <=> Glutarate. 5-Oxopentanoate + NAD+ + H2O <=> Glutarate + NADH + H+ (R02401, EC 1.2.1.20). Catalysed by succinate-semialdehyde dehydrogenase / glutarate-semialdehyde dehydrogenase: A0U92_00640, gabD, A0U92_05835.
  D-Lysine <=> 6-Amino-2-oxohexanoate (R13034). Catalysed by D-lysine oxidase: A0U92_16560.
  Hydrogenobyrinate <=> Hydrogenobyrinate a,c diamide. Hydrogenobyrinate + 2 L-Glutamine + 2 ATP + 2 H2O <=> Hydrogenobyrinate a,c diamide + 2 Orthophosphate + 2 L-Glutamate + 2 ADP (R05224, EC 6.3.5.9). Catalysed by cobyrinic acid a,c-diamide synthase: A0U92_00710.
  Hydrogenobyrinate a,c diamide <=> Cob(II)yrinate a,c diamide. Hydrogenobyrinate a,c diamide + Cobalt ion + ATP + H2O <=> Cob(II)yrinate a,c diamide + Orthophosphate + ADP + H+ (R05227, EC 6.6.1.2). Catalysed by cobaltochelatase CobN: A0U92_00700; cobaltochelatase CobS: A0U92_08495; cobaltochelatase CobT: A0U92_08500.
  Hydroxypyruvate <=> D-Glycerate. D-Glycerate + NAD+ <=> Hydroxypyruvate + NADH + H+ (R01388, EC 1.1.1.81). Catalysed by glyoxylate/hydroxypyruvate reductase: A0U92_11415.
  D-Glycerate <=> 2-Phospho-D-glycerate. D-Glycerate + ATP <=> 2-Phospho-D-glycerate + ADP (R08572, EC 2.7.1.165). Catalysed by glycerate 2-kinase: A0U92_08985.
  2-Phosphoglycolate <=> Glycolate. 2-Phosphoglycolate + H2O <=> Glycolate + Orthophosphate (R01334, EC 3.1.3.18). Catalysed by phosphoglycolate phosphatase: A0U92_08545, A0U92_08590.
  Hydroxypyruvate <=> D-Glycerate. D-Glycerate + NADP+ <=> Hydroxypyruvate + NADPH + H+ (R01392, EC 1.1.1.79, 1.1.1.81). Catalysed by glyoxylate/hydroxypyruvate reductase: A0U92_11415.
  Demethylmenaquinol <=> Menaquinol. Demethylmenaquinol + S-Adenosyl-L-methionine <=> Menaquinol + S-Adenosyl-L-homocysteine (R09736, EC 2.1.1.163). Catalysed by demethylmenaquinone methyltransferase / 2-methoxy-6-polyprenyl-1,4-benzoquinol methylase: ubiE.
  Coproporphyrin III <=> Fe-coproporphyrin III. Fe-coproporphyrin III + 2 H+ <=> Coproporphyrin III + Fe2+ (R11329, EC 4.99.1.9). Catalysed by protoporphyrin/coproporphyrin ferrochelatase: hemH.
  L-Leucine <=> 4-Methyl-2-oxopentanoate. L-Leucine + 2-Oxoglutarate <=> 4-Methyl-2-oxopentanoate + L-Glutamate (R01090, EC 2.6.1.42). Catalysed by branched-chain amino acid aminotransferase: A0U92_08540.
  Oxaloacetate <=> L-Aspartate. L-Aspartate + 2-Oxoglutarate <=> Oxaloacetate + L-Glutamate (R00355, EC 2.6.1.1). Catalysed by aspartate aminotransferase: A0U92_09745, A0U92_09750.
  Glycine <=> 5-Aminolevulinate. Succinyl-CoA + Glycine <=> 5-Aminolevulinate + CoA + CO2 (R00830, EC 2.3.1.37). Catalysed by 5-aminolevulinate synthase: A0U92_02055.
  N-Acetyl-L-citrulline <=> L-Citrulline. N-Acetyl-L-citrulline + H2O <=> Acetate + L-Citrulline (R09107, EC 3.5.1.16). Catalysed by acetylornithine deacetylase: A0U92_11445, A0U92_13670.
  Anthraniloyl-CoA <=> 2-Methylquinolin-4-ol. Anthraniloyl-CoA + 2 Malonyl-CoA <=> 2-Methylquinolin-4-ol + 3 CO2 + 3 CoA (R12049, EC 2.3.1.-). Catalysed by acyl carrier protein: A0U92_06295, A0U92_09030, A0U92_16550.
  Indoleglycerol phosphate <=> Indole. Indoleglycerol phosphate <=> Indole + D-Glyceraldehyde 3-phosphate (R02340, EC 4.2.1.20). Catalysed by tryptophan synthase alpha chain: trpA; tryptophan synthase beta chain: A0U92_01010.
  Acetate <=> Acetyl-CoA. ATP + Acetate + CoA <=> AMP + Diphosphate + Acetyl-CoA (R00235, EC 6.2.1.1). Catalysed by acetyl-CoA synthetase: A0U92_03015, A0U92_06760.
  L-Gulonate <=> L-Gulono-1,4-lactone. L-Gulono-1,4-lactone + H2O <=> L-Gulonate (R02933, EC 3.1.1.17). Catalysed by gluconolactonase: A0U92_16485.
  5-Aminopentanal <=> 5-Aminopentanoate. 5-Aminopentanal + NAD+ + H2O <=> 5-Aminopentanoate + NADH + H+ (R12215, EC 1.2.1.19). Catalysed by aminobutyraldehyde dehydrogenase: A0U92_01470.
  Adenosine <=> Inosine. Adenosine + H2O <=> Inosine + Ammonia (R01560, EC 3.5.4.4). Catalysed by adenosine deaminase: A0U92_16280; purine-nucleoside/S-methyl-5'-thioadenosine phosphorylase / adenosine deaminase: A0U92_12305.
  Inosine <=> Hypoxanthine. Inosine + Orthophosphate <=> Hypoxanthine + alpha-D-Ribose 1-phosphate (R01863, EC 2.4.2.1). Catalysed by purine-nucleoside/S-methyl-5'-thioadenosine phosphorylase / adenosine deaminase: A0U92_12305.
  L-Tryptophan <=> Tryptamine. L-Tryptophan <=> Tryptamine + CO2 (R00685, EC 4.1.1.105, 4.1.1.28). Catalysed by aromatic-L-amino-acid/L-tryptophan decarboxylase: A0U92_08505.
  L-Threonine <=> 2-Oxobutanoate. L-Threonine <=> 2-Oxobutanoate + Ammonia (R00996, EC 4.3.1.19). Catalysed by threonine dehydratase: A0U92_10155.
  (Gal)1 (GlcNAc)2 (S)1 <=> (Gal)1 (GlcNAc)1 (S)1. G13074 + H2O <=> G01391 + N-Acetyl-D-glucosamine (R07809, EC 3.2.1.52). Catalysed by hexosaminidase: A0U92_03840.
  (Gal)1 (GlcNAc)2 (S)2 <=> (Gal)1 (GlcNAc)1 (S)1. G13073 + H2O <=> G01391 + N-Acetyl-D-glucosamine 6-sulfate (R07810, EC 3.2.1.52). Catalysed by hexosaminidase: A0U92_03840.
  7,8-Dihydroneopterin 3'-triphosphate <=> 6-Pyruvoyltetrahydropterin. 7,8-Dihydroneopterin 3'-triphosphate <=> 6-Pyruvoyltetrahydropterin + Triphosphate (R04286, EC 4.2.3.12). Catalysed by 6-pyruvoyltetrahydropterin/6-carboxytetrahydropterin synthase: A0U92_15930.
  L-Tyrosine <=> Tyramine. L-Tyrosine <=> Tyramine + CO2 (R00736, EC 4.1.1.28). Catalysed by aromatic-L-amino-acid/L-tryptophan decarboxylase: A0U92_08505.
  Ammonia <=> L-Glutamine. ATP + L-Glutamate + Ammonia <=> ADP + Orthophosphate + L-Glutamine (R00253, EC 6.3.1.2). Catalysed by glutamine synthetase: A0U92_02370, glnA (A0U92_11330).
  D-Fructuronate <=> D-Mannonate. D-Mannonate + NAD+ <=> D-Fructuronate + NADH + H+ (R02454, EC 1.1.1.57). Catalysed by fructuronate reductase: A0U92_07045.
  L-Tyrosine <=> 3-(4-Hydroxyphenyl)pyruvate. L-Tyrosine + 2-Oxoglutarate <=> 3-(4-Hydroxyphenyl)pyruvate + L-Glutamate (R00734, EC 2.6.1.1, 2.6.1.9). Catalysed by aspartate aminotransferase: A0U92_09745, A0U92_09750; histidinol-phosphate aminotransferase: A0U92_01660.
  Acetoacetate <=> (R)-3-Hydroxybutanoate. (R)-3-Hydroxybutanoate + NAD+ <=> Acetoacetate + NADH + H+ (R01361, EC 1.1.1.30). Catalysed by 3-hydroxybutyrate dehydrogenase: A0U92_10115.
  4'-Dephosphorylated 1-PEtN-KDO-lipid A <=> H. pylori KDO-lipid A. 4'-Dephosphorylated 1-PEtN-KDO-lipid A + H2O <=> H. pylori KDO-lipid A + (R)-3-(Tetradecanoyloxy)hexadecanoic acid (R12204, EC 3.1.1.-). Catalysed by lipid A 3-O-deacylase: A0U92_06885.
  Uracil <=> (Z)-3-Ureidoacrylate peracid. Uracil + Reduced FMN + Oxygen <=> (Z)-3-Ureidoacrylate peracid + FMN (R09936, EC 1.14.99.46). Catalysed by flavin reductase: A0U92_03180, A0U92_06095.
  8-Amino-7-(carboxyamino)nonanoate <=> Dethiobiotin. 8-Amino-7-(carboxyamino)nonanoate + ATP <=> Dethiobiotin + ADP + Orthophosphate (R12934, EC 6.3.3.3). Catalysed by dethiobiotin synthetase: A0U92_13190.
  D-Glucose 1-phosphate <=> CDP-glucose. CTP + D-Glucose 1-phosphate <=> Diphosphate + CDP-glucose (R00956, EC 2.7.7.33). Catalysed by glucose-1-phosphate cytidylyltransferase: A0U92_10670.
  1D-myo-Inositol 3-phosphate <=> myo-Inositol. 1D-myo-Inositol 3-phosphate + H2O <=> myo-Inositol + Orthophosphate (R01187, EC 3.1.3.25). Catalysed by myo-inositol-1(or 4)-monophosphatase: A0U92_08565, A0U92_14050.
  Agmatine <=> Putrescine. Agmatine + H2O <=> Putrescine + Urea (R01157, EC 3.5.3.11). Catalysed by agmatinase: A0U92_10095.
  gamma-L-Glutamylputrescine <=> gamma-Glutamyl-gamma-aminobutyraldehyde. gamma-L-Glutamylputrescine + H2O + Oxygen <=> gamma-Glutamyl-gamma-aminobutyraldehyde + Ammonia + Hydrogen peroxide (R07415, EC 1.4.3.-). Catalysed by gamma-glutamylputrescine oxidase: A0U92_02650.
  5-Hydroxy-L-tryptophan <=> Serotonin. 5-Hydroxy-L-tryptophan <=> Serotonin + CO2 (R02701, EC 4.1.1.28). Catalysed by aromatic-L-amino-acid/L-tryptophan decarboxylase: A0U92_08505.
  3,4-Dihydroxy-L-phenylalanine <=> Dopamine. 3,4-Dihydroxy-L-phenylalanine <=> Dopamine + CO2 (R02080, EC 4.1.1.28). Catalysed by aromatic-L-amino-acid/L-tryptophan decarboxylase: A0U92_08505.
  D-Galactose <=> alpha-D-Galactose (R10619, EC 5.1.3.3). Catalysed by aldose 1-epimerase: A0U92_03335.
  1-Acyl-sn-glycerol 3-phosphate <=> Phosphatidate. Phosphatidate + CoA <=> 1-Acyl-sn-glycerol 3-phosphate + Acyl-CoA (R02241, EC 2.3.1.51). Catalysed by 1-acyl-sn-glycerol-3-phosphate acyltransferase: A0U92_04770.
  (S)-1-Pyrroline-5-carboxylate <=> L-Proline. L-Proline + NAD+ <=> (S)-1-Pyrroline-5-carboxylate + NADH + H+ (R01248, EC 1.5.1.2). Catalysed by pyrroline-5-carboxylate reductase: A0U92_12335.
  Sedoheptulose 7-phosphate <=> D-glycero-alpha-D-manno-Heptose 7-phosphate (R09769, EC 5.3.1.28). Catalysed by D-sedoheptulose 7-phosphate isomerase: A0U92_13305.
  1,6-Anhydro-N-acetyl-beta-muramate <=> N-Acetylmuramic acid 6-phosphate. ATP + 1,6-Anhydro-N-acetyl-beta-muramate + H2O <=> ADP + N-Acetylmuramic acid 6-phosphate (R12755, EC 2.7.1.170). Catalysed by anhydro-N-acetylmuramic acid kinase: A0U92_04870.
  Prephenate <=> 3-(4-Hydroxyphenyl)pyruvate. Prephenate + NAD+ <=> 3-(4-Hydroxyphenyl)pyruvate + CO2 + NADH + H+ (R01728, EC 1.3.1.12). Catalysed by cyclohexadieny/prephenate dehydrogenase: A0U92_11710.
  L-Arogenate <=> L-Tyrosine. L-Arogenate + NAD+ <=> L-Tyrosine + CO2 + NADH + H+ (R00732, EC 1.3.1.43). Catalysed by cyclohexadieny/prephenate dehydrogenase: A0U92_11710.
  L-Arogenate <=> L-Phenylalanine. L-Arogenate <=> L-Phenylalanine + H2O + CO2 (R00691, EC 4.2.1.51). Catalysed by prephenate dehydratase: A0U92_06865.
  L-Ornithine <=> Putrescine. L-Ornithine <=> Putrescine + CO2 (R00670, EC 4.1.1.17). Catalysed by ornithine decarboxylase: A0U92_04195.
  N-Acylsphingosine <=> Glucosylceramide. UDP-glucose + N-Acylsphingosine <=> UDP + Glucosylceramide (R01497, EC 2.4.1.80). Catalysed by ceramide glucosyltransferase: A0U92_09915.
  Nitrite <=> Ammonia. Ammonia + 3 NAD+ + 2 H2O <=> Nitrite + 3 NADH + 3 H+ (R00787, EC 1.7.1.15). Catalysed by nitrite reductase (NADH) large subunit: A0U92_00480.
  Ubiquinone + NADH + H+ => Ubiquinol + NAD+. Ubiquinone + NADH + H+ + 4 H+ <=> Ubiquinol + NAD+ + 4 H+ (R11945, EC 7.1.1.2). Catalysed by NADH-quinone oxidoreductase subunit A: A0U92_11190; NADH-quinone oxidoreductase subunit B: A0U92_11185; NADH-quinone oxidoreductase subunit C: A0U92_11180; NADH-quinone oxidoreductase subunit D: A0U92_11175; NADH-quinone oxidoreductase subunit F: A0U92_11165; NADH-quinone oxidoreductase subunit G: A0U92_11160; NADH-quinone oxidoreductase subunit H: A0U92_11155; NADH-quinone oxidoreductase subunit I: A0U92_11150; NADH-quinone oxidoreductase subunit J: A0U92_11145; NADH-quinone oxidoreductase subunit K: A0U92_11140; NADH-quinone oxidoreductase subunit L: A0U92_11135; NADH-quinone oxidoreductase subunit M: A0U92_16530; NADH-quinone oxidoreductase subunit N: A0U92_11130; NADH dehydrogenase (ubiquinone) flavoprotein 2: A0U92_11170.
  D-Ribose 5-phosphate <=> 5-Phospho-alpha-D-ribose 1-diphosphate. ATP + D-Ribose 5-phosphate <=> AMP + 5-Phospho-alpha-D-ribose 1-diphosphate (R01049, EC 2.7.6.1). Catalysed by ribose-phosphate pyrophosphokinase: A0U92_00225.
  2-Oxoadipate <=> Glutaryl-CoA. 2-Oxoadipate + CoA + NAD+ <=> Glutaryl-CoA + CO2 + NADH + H+ (R01933, EC 1.2.1.-). Catalysed by dihydrolipoyl dehydrogenase: A0U92_01325, A0U92_07035; 2-oxoglutarate dehydrogenase E2 component (dihydrolipoamide succinyltransferase): A0U92_01320.
  Malonyl-[acyl-carrier protein] + Hexadecanoyl-[acp] <=> 3-Oxostearoyl-[acp]. Hexadecanoyl-[acp] + Malonyl-[acyl-carrier protein] <=> 3-Oxostearoyl-[acp] + Acyl-carrier protein + CO2 (R07762, EC 2.3.1.179). Catalysed by 3-oxoacyl-[acyl-carrier-protein] synthase II: A0U92_06300.
  3-Oxostearoyl-[acp] <=> (3R)-3-Hydroxyoctadecanoyl-[acyl-carrier protein]. 3-Oxostearoyl-[acp] + NADPH + H+ <=> (3R)-3-Hydroxyoctadecanoyl-[acyl-carrier protein] + NADP+ (R07763, EC 1.1.1.100). Catalysed by 3-oxoacyl-[acyl-carrier protein] reductase: A0U92_06290, A0U92_10110, A0U92_11005, A0U92_15805.
  (3R)-3-Hydroxyoctadecanoyl-[acyl-carrier protein] <=> (2E)-Octadecenoyl-[acp]. (3R)-3-Hydroxyoctadecanoyl-[acyl-carrier protein] <=> (2E)-Octadecenoyl-[acp] + H2O (R07764, EC 2.3.1.-, 4.2.1.-). Catalysed by 3-hydroxyacyl-[acyl-carrier-protein] dehydratase: A0U92_12155.
  (2E)-Octadecenoyl-[acp] <=> Octadecanoyl-[acyl-carrier protein]. (2E)-Octadecenoyl-[acp] + NADH + H+ <=> Octadecanoyl-[acyl-carrier protein] + NAD+ (R07765, EC 1.3.1.9). Catalysed by enoyl-[acyl-carrier protein] reductase I: A0U92_05480; enoyl-[acyl-carrier protein] reductase II: A0U92_05285.
  Retinol <=> Retinal. Retinol + NAD+ <=> Retinal + NADH + H+ (R02124, EC 1.1.1.1). Catalysed by S-(hydroxymethyl)glutathione dehydrogenase / alcohol dehydrogenase: A0U92_04530; alcohol dehydrogenase, propanol-preferring: A0U92_02260, A0U92_05840, A0U92_07920.
  CoA <=> Acyl-carrier protein. CoA + Apo-[acyl-carrier protein] <=> Adenosine 3',5'-bisphosphate + Acyl-carrier protein (R01625, EC 2.7.8.7). Catalysed by holo-[acyl-carrier protein] synthase: A0U92_12220.
  Pantetheine 4'-phosphate <=> Dephospho-CoA. Dephospho-CoA + H2O <=> Pantetheine 4'-phosphate + AMP (R03036, EC 3.6.1.9). Catalysed by nucleoside triphosphate diphosphatase: A0U92_11045.

The pathway described above: Metabolic pathways - Acetobacter aceti
KEGG pathway aace01100
